# Cardiolipin Biosynthesis CL(13:0/15:0/i-17:0/18:2(9Z,11Z)) (SMP0194905)

Organism: Homo sapiens
Category: Metabolite Pathway / Metabolic

## Description
Cardiolipin (CL) is an important component of the inner mitochondrial membrane where it constitutes about 20% of the total lipid composition. It is essential for the optimal function of numerous enzymes that are involved in mitochondrial energy metabolism (Wikipedia). Cardiolipin biosynthesis occurs mainly in the mitochondria, but there also exists an alternative synthesis route for CDP-diacylglycerol that takes place in the endoplasmic reticulum. This second route may supplement this pathway. All membrane-localized enzymes are coloured dark green in the image. First, dihydroxyacetone phosphate (or glycerone phosphate) from glycolysis is used by the cytosolic enzyme glycerol-3-phosphate dehydrogenase [NAD(+)] to synthesize sn-glycerol 3-phosphate. Second, the mitochondrial outer membrane enzyme glycerol-3-phosphate acyltransferase esterifies an acyl-group to the sn-1 position of sn-glycerol 3-phosphate to form 1-acyl-sn-glycerol 3-phosphate (lysophosphatidic acid or LPA). Third, the enzyme 1-acyl-sn-glycerol-3-phosphate acyltransferase converts LPA into phosphatidic acid (PA or 1,2-diacyl-sn-glycerol 3-phosphate) by esterifying an acyl-group to the sn-2 position of the glycerol backbone. PA is then transferred to the inner mitochondrial membrane to continue cardiolipin synthesis. Fourth, magnesium-dependent phosphatidate cytidylyltransferase catalyzes the conversion of PA into CDP-diacylglycerol. Fifth, CDP-diacylglycerol--glycerol-3-phosphate 3-phosphatidyltransferase synthesizes phosphatidylglycerophosphate (PGP). Sixth, phosphatidylglycerophosphatase and protein-tyrosine phosphatase dephosphorylates PGP to form phosphatidylglycerol (PG). Last, cardiolipin synthase catalyzes the synthesis of cardiolipin by transferring a phosphatidyl group from a second CDP-diacylglycerol to PG. It requires a divalent metal cation cofactor.

## Proteins
Glycerol-3-phosphate dehydrogenase [NAD(+)], cytoplasmic (GPD1, P21695); 1-Acyl-sn-glycerol-3-phosphate acyltransferase epsilon (AGPAT5, Q9NUQ2); Phosphatidate cytidylyltransferase 2 (CDS2, O95674); CDP-diacylglycerol--glycerol-3-phosphate 3-phosphatidyltransferase, mitochondrial (PGS1, Q32NB8); Phosphatidylglycerophosphatase and protein-tyrosine phosphatase 1 (PTPMT1, Q8WUK0); Cardiolipin synthase (CRLS1, Q9UJA2); Glycerol-3-phosphate acyltransferase

## Genes in the diagram
GPAM

## Metabolites
CDP-DG(i-17:0/18:2(9Z,11Z)); Coenzyme A; Cytidine monophosphate; Cytidine triphosphate; Dihydroxyacetone phosphate; Glycerol 3-phosphate; Hydrogen Ion; NAD; NADH; Pentadecanoyl-CoA; PG(16:0/16:0); Phosphate; Pyrophosphate; Tridecanoyl-CoA; Water

## Reactions among these elements
1. Dihydroxyacetone phosphate + NADH => Glycerol 3-phosphate + NAD; catalyst: Glycerol-3-phosphate dehydrogenase [NAD(+)], cytoplasmic (GPD1)

## References
PMID 16678169, PMID 21173190, PMID 22409430, PMID 18238778, PMID 16460752, PMID 24549054, PMID 7772607, PMID 14702039, PMID 17974005